Sphingolipid metabolism in Saccharomyces cerevisiae S288C
Subsystem of Model Exported from COBRA Toolbox (hongzhonglu/yeast_GEM_multi_omics_analysis), a genome-scale metabolic model of Saccharomyces cerevisiae S288C. It holds 10 reactions and 2 genes.

1. ceramide-3 synthase (24C)
   ceramide-2 (C24) + H+ + NADPH + oxygen => ceramide-3 (C24) + H2O + NADP(+)  (cytoplasm)
   Genes: SCS7

2. ceramide-4 synthase (24C)
   ceramide-3 (C24) + H+ + NADPH + oxygen => ceramide-4 (C24) + H2O + NADP(+)  (cytoplasm)
   Genes: SCS7

3. ceramide-3 synthase (26C)
   ceramide-2 (C26) + H+ + NADPH + oxygen => ceramide-3 (C26) + H2O + NADP(+)  (cytoplasm)
   Genes: SCS7

4. ceramide-4 synthase (26C)
   ceramide-3 (C26) + H+ + NADPH + oxygen => ceramide-4 (C26) + H2O + NADP(+)  (cytoplasm)
   Genes: SCS7

5. dihydroceramidase
   ceramide-2 (C24) + H2O => lignoceric acid + phytosphingosine  (cytoplasm)
   Genes: YDC1
   Note: model.S(611,299) curated (PR #222)

6. dihydroceramidase
   lignoceric acid + sphinganine <=> ceramide-1 (C24) + H2O  (cytoplasm)
   Genes: YDC1
   Note: model.S(611,297) curated (PR #222)

7. ceramide-1 hydroxylase (24C)
   ceramide-1 (C24) + H+ + NADPH + oxygen => ceramide-2' (C24) + H2O + NADP(+)  (cytoplasm)
   Genes: SCS7

8. dihydroceramidase
   ceramide-2 (C26) + H2O => cerotic acid + phytosphingosine  (cytoplasm)
   Genes: YDC1
   Note: model.S(611,300) curated (PR #222)

9. dihydroceramidase
   cerotic acid + sphinganine <=> ceramide-1 (C26) + H2O  (cytoplasm)
   Genes: YDC1
   Note: model.S(611,298) curated (PR #222)

10. ceramide-1 hydroxylase (26C)
   ceramide-1 (C26) + H+ + NADPH + oxygen => ceramide-2' (C26) + H2O + NADP(+)  (cytoplasm)
   Genes: SCS7

Genes: SCS7, YDC1